One subsystem of Clostridium saccharobutylicum (jmcamza/biotech-strains-gems), a genome-scale metabolic model of Clostridium saccharobutylicum: 25 reactions and 23 genes.
The model file names no subsystems; reactions are grouped by the subsystem or pathway that their identifiers have in BiGG, VMH, KEGG or MetaCyc, so a group may be only a fragment of its pathway.

reaction | equation | compartment | EC | gene rule | PMID
4-aminobutyrate transaminase | 4-Aminobutanoate + 2-Oxoglutarate → L-Glutamate + Succinic semialdehyde | cytosol | 2.6.1.19 | WP_022744163.1 | -
N-acetylglutamate synthase | Acetyl-CoA + L-Glutamate → N-Acetyl-L-glutamate + CoA + H+ | cytosol | 2.3.1.1 | WP_022744017.1 | -
Acetylglutamate kinase | N-Acetyl-L-glutamate + ATP → N-Acetyl-L-glutamyl 5-phosphate + ADP | cytosol | 2.7.2.8 | WP_022744016.1 | -
N-acetyl-g-glutamyl-phosphate reductase | N-Acetyl-L-glutamate 5-semialdehyde + NADP+ + Phosphate ⇌ N-Acetyl-L-glutamyl 5-phosphate + H+ + NADPH | cytosol | 1.2.1.38 | WP_022744018.1 | -
Acetylornithine transaminase | N2-Acetyl-L-ornithine + 2-Oxoglutarate ⇌ N-Acetyl-L-glutamate 5-semialdehyde + L-Glutamate | cytosol | 2.6.1.11 | WP_022744015.1 or WP_077393747.1 | -
Glutamate 5-kinase | ATP + L-Glutamate → ADP + L-Glutamate 5-phosphate | cytosol | 2.7.2.11 | WP_022743411.1 | -
Glutamate-5-semialdehyde dehydrogenase | L-Glutamate 5-phosphate + H+ + NADPH → L-Glutamate 5-semialdehyde + NADP+ + Phosphate | cytosol | 1.2.1.41 | WP_022743412.1 | -
L-glutamate 5-semialdehyde dehydratase (spontaneous) | L-Glutamate 5-semialdehyde → 1-Pyrroline-5-carboxylate + H+ + H2O | cytosol | - | none (spontaneous) | -
Pyrroline-5-carboxylate reductase | 1-Pyrroline-5-carboxylate + 2 H+ + NADPH → NADP+ + L-Proline | cytosol | 1.5.1.2 | WP_022750786.1 or WP_077393752.1 | -
Pyrroline-5-carboxylate reductase(nadh) | 1-Pyrroline-5-carboxylate + 2 H+ + NADH → NAD+ + L-Proline | cytosol | 1.5.99.8 | WP_022750786.1 or WP_077393752.1 | -
Succinate-semialdehyde dehydrogenase (NAD) | H2O + NAD+ + Succinic semialdehyde → 2 H+ + NADH + Succinate | cytosol | 1.2.1.24 | WP_022748706.1 | -
Succinate-semialdehyde dehydrogenase (NADP) | H2O + NADP+ + Succinic semialdehyde → 2 H+ + NADPH + Succinate | cytosol | 1.2.1.79 | WP_022748706.1 | -
Acetylornithine deacetylase | N2-Acetyl-L-ornithine + H2O → Acetate + Ornithine | cytosol | 3.5.1.16 | - | -
Ornithine carbamoyltransferase | Carbamoyl phosphate + Ornithine ⇌ L-Citrulline + H+ + Phosphate | cytosol | 2.1.3.3 | WP_022744014.1 or WP_022746524.1 | -
Argininosuccinate synthase | L-Aspartate + ATP + L-Citrulline → AMP + N(omega)-(L-Arginino)succinate + H+ + Diphosphate | cytosol | 6.3.4.5 | WP_022744020.1 | -
Argininosuccinate lyase | N(omega)-(L-Arginino)succinate ⇌ L-Arginine + Fumarate | cytosol | 4.3.2.1 | WP_022744019.1 | -
Arginine decarboxylase | L-Arginine + H+ → Agmatine + CO2 | cytosol | 4.1.1.19 | WP_022744075.1 or WP_022748984.1 | -
Agmatinase | Agmatine + H2O → Putrescine + Urea | cytosol | 3.5.3.11 | WP_022744149.1 | -
Putrescine Transaminase | 2-Oxoglutarate + Putrescine → 4-Aminobutanal + L-Glutamate | cytosol | 2.6.1.82 | WP_022744163.1 | -
Spermidine synthase | S-Adenosylmethioninamine + Putrescine → 5-Methylthioadenosine + H+ + Spermidine | cytosol | 2.5.1.16 | WP_022744076.1 | -
Methylthioadenosine nucleosidase | 5-Methylthioadenosine + H2O → 5-Methylthio-D-ribose + Adenine | cytosol | 3.2.2.9 | WP_022750659.1 | -
Ornithine Decarboxylase | H+ + Ornithine → CO2 + Putrescine | cytosol | 4.1.1.17 | WP_022744075.1 or WP_022748984.1 | -
Ornithine transaminase | 2-Oxoglutarate + Ornithine → L-Glutamate + L-Glutamate 5-semialdehyde | cytosol | 2.6.1.13 | WP_077393747.1 | -
Adenosylmethionine decarboxylase | S-Adenosyl-L-methionine + H+ → S-Adenosylmethioninamine + CO2 | cytosol | 4.1.1.50 | WP_022744074.1 | -
Carbamoyl-phosphate synthase (glutamine-hydrolysing) | 2 ATP + L-Glutamine + H2O + Bicarbonate → 2 ADP + Carbamoyl phosphate + L-Glutamate + 2 H+ + Phosphate | cytosol | 6.3.5.5 | WP_022743415.1 and WP_022743416.1 | -

Subsystem: Arginine and proline metabolism